Cardiolipin Biosynthesis CL(8:0/11:0/i-17:0/i-24:0) (SMP0667882)

Organism: Rattus norvegicus
Category: Metabolite Pathway / Metabolic
Propagated by homology from SMP0226927

Description
Cardiolipin (CL) is an important component of the inner mitochondrial membrane where it constitutes about 20% of the total lipid composition. It is essential for the optimal function of numerous enzymes that are involved in mitochondrial energy metabolism (Wikipedia). Cardiolipin biosynthesis occurs mainly in the mitochondria, but there also exists an alternative synthesis route for CDP-diacylglycerol that takes place in the endoplasmic reticulum. This second route may supplement this pathway. All membrane-localized enzymes are coloured dark green in the image. First, dihydroxyacetone phosphate (or glycerone phosphate) from glycolysis is used by the cytosolic enzyme glycerol-3-phosphate dehydrogenase [NAD(+)] to synthesize sn-glycerol 3-phosphate. Second, the mitochondrial outer membrane enzyme glycerol-3-phosphate acyltransferase esterifies an acyl-group to the sn-1 position of sn-glycerol 3-phosphate to form 1-acyl-sn-glycerol 3-phosphate (lysophosphatidic acid or LPA). Third, the enzyme 1-acyl-sn-glycerol-3-phosphate acyltransferase converts LPA into phosphatidic acid (PA or 1,2-diacyl-sn-glycerol 3-phosphate) by esterifying an acyl-group to the sn-2 position of the glycerol backbone. PA is then transferred to the inner mitochondrial membrane to continue cardiolipin synthesis. Fourth, magnesium-dependent phosphatidate cytidylyltransferase catalyzes the conversion of PA into CDP-diacylglycerol. Fifth, CDP-diacylglycerol--glycerol-3-phosphate 3-phosphatidyltransferase synthesizes phosphatidylglycerophosphate (PGP). Sixth, phosphatidylglycerophosphatase and protein-tyrosine phosphatase dephosphorylates PGP to form phosphatidylglycerol (PG). Last, cardiolipin synthase catalyzes the synthesis of cardiolipin by transferring a phosphatidyl group from a second CDP-diacylglycerol to PG. It requires a divalent metal cation cofactor.

References
PMID 15057822, PMID 22673903, PMID 15489334, PMID 15632090